Path2Models BMID000000140245: Fluorobenzoate degradation
Organism: Mycobacterium rhodesiae (strain NBB3)
5 reactions and 6 genes.
The model assigns no subsystems; reactions are grouped by the KEGG pathway of their KEGG reaction, so a group may be only a fragment of its pathway. Arrows are two-way because the pipeline did not curate directions.

1. 4-fluoromuconolactone lactonohydrolase, EC 3.1.1.45
   H2O + 4-Fluoromuconolactone <-> 2 H(+) + maleylacetate + fluoride  (intracellular)
   Genes: MycrhN_4893 or MycrhN_5069 or MycrhN_5639

2. 5-fluoromuconolactone lactonohydrolase, EC 3.1.1.45
   H2O + 5-Fluoromuconolactone <-> 2 H(+) + maleylacetate + fluoride  (intracellular)
   Genes: MycrhN_4893 or MycrhN_5069 or MycrhN_5639

3. 3-fluorocatechol:oxygen 1,2-oxidoreductase, EC 1.13.11.1
   2 H(+) + 2-fluoromuconate <-> dioxygen + 3-fluorocatechol  (intracellular)
   Genes: MycrhN_1739

4. 4-fluorocatechol:oxygen 1,2-oxidoreductase, EC 1.13.11.1
   2 H(+) + 3-Fluoro-cis,cis-muconate <-> dioxygen + 4-Fluorocatechol  (intracellular)
   Genes: MycrhN_1739

5. 3,5-dibromo-4-hydroxybenzamide hydro-lyase (nitrile-forming), EC 4.2.1.84
   H2O + 3,5-dibromo-4-oxidobenzonitrile(1-) <-> 3,5-Dibromo-4-hydroxybenzamide  (intracellular)
   Genes: MycrhN_5395 or MycrhN_5396

Genes: MycrhN_4893, MycrhN_5069, MycrhN_5639, MycrhN_1739, MycrhN_5395, MycrhN_5396